Path2Models BMID000000142787: Ubiquinone and other terpenoid-quinone biosynthesis
Organism: Listeria monocytogenes serotype 4a (strain L99)
13 reactions and 10 genes.
The model assigns no subsystems; reactions are grouped by the KEGG pathway of their KEGG reaction, so a group may be only a fragment of its pathway. Arrows are two-way because the pipeline did not curate directions.

reaction | equation | compartment | EC | gene rule | PMID
MNXR32993_i: 4-(2-carboxyphenyl)-4-oxobutanoyl-CoA dehydratase (cyclizing) | H2O + 1,4-dihydroxy-2-naphthoyl-CoA(4-) <=> H(+) + 4-(2'-carboxyphenyl)-4-oxobutyryl-CoA | intracellular | 4.1.3.36 | lmo4a_1730 | -
MNXR33936_i: O-Succinylbenzoate:CoA ligase (AMP-forming) | diphosphate(3-) + AMP + 4-(2'-carboxyphenyl)-4-oxobutyryl-CoA <=> CoA + 2-succinatobenzoate + ATP | intracellular | 6.2.1.26 | lmo4a_1729 | -
MNXR4945_i: (1R,6R)-6-hydroxy-2-succinylcyclohexa-2,4-diene-1-carboxylate hydrolyase (2-succinylbenzoate-forming) | 2-succinatobenzoate + H2O <=> (1R,6R)-2-(3-carboxylatopropanoyl)-6-hydroxycyclohexa-2,4-diene-1-carboxylate | intracellular | 4.2.1.113 | lmo4a_2522 | -
MNXR57288_i: 2-succinyl-6-hydroxy-2,4-cyclohexadiene-1-carboxylate synthase | (1R,6R)-2-(3-carboxylatopropanoyl)-6-hydroxycyclohexa-2,4-diene-1-carboxylate + pyruvate <=> 2-succinyl-5-enolpyruvyl-6-hydroxy-3-cyclohexene-1-carboxylate | intracellular | 4.2.99.20 | lmo4a_1731 | -
MNXR57284_i: 2-succinyl-5-enolpyruvyl-6-hydroxy-3-cyclohexene-1-carboxylate synthase | H(+) + 2-oxoglutarate + isochorismate(2-) <=> CO(2) + 2-succinyl-5-enolpyruvyl-6-hydroxy-3-cyclohexene-1-carboxylate | intracellular | 2.2.1.9 | lmo4a_1732 | -
MNXR59899_i: all-trans-polyprenyl diphosphate:1,4-dihydroxy-2-naphthoate polyprenyltransferase | 1,4-dihydroxy-2-naphthoate + all-trans-Octaprenyl diphosphate <=> diphosphate(3-) + CO(2) + 2-Demethylmenaquinone | intracellular | 2.5.1.74 | lmo4a_1734 | -
MNXR59755_i: S-adenosyl-L-methione:demethylmenaquinone methyltransferase | H(+) + S-adenosyl-L-homocysteine + Menaquinone <=> S-adenosyl-L-methionine + 2-Demethylmenaquinone | intracellular | 2.1.1.163 | lmo4a_1988 | -
MNXR60302_i: R06859 | H(+) + Phylloquinone + S-adenosyl-L-homocysteine <=> S-adenosyl-L-methionine + demethylphylloquinone | intracellular | 2.1.1.163 | lmo4a_1988 | -
MNXR60301_i: R06858 | 1,4-dihydroxy-2-naphthoate + Phytyl diphosphate <=> diphosphate(3-) + CO(2) + demethylphylloquinone | intracellular | 2.5.1.- | lmo4a_1734 | -
MNXR60917_i: R08774 | S-adenosyl-L-homocysteine + 2-Polyprenyl-3-methyl-6-methoxy-1,4-benzoquinone <=> S-adenosyl-L-methionine + 2-Polyprenyl-6-methoxy-1,4-benzoquinone | intracellular | 2.1.1.201 | lmo4a_1988 | -
MNXR56039_i: methyltransferase | H(+) + S-adenosyl-L-homocysteine + 2-Octaprenyl-3-methyl-6-methoxy-1,4-benzoquinone <=> S-adenosyl-L-methionine + 6-methoxy-2-octaprenyl-1,4-benzoquinone | intracellular | 2.1.1.163, 2.1.1.201 | lmo4a_1988 | -
MNXR3070_i: chorismate hydroxymutase | chorismate(2-) <=> isochorismate(2-) | intracellular | 5.4.4.2, 5.4.99.6 | lmo4a_1733 | -
MNXR32524_i: L-tyrosine:2-oxoglutarate aminotransferase | 2-oxoglutarate + L-tyrosine zwitterion <=> 3-(4-hydroxyphenyl)pyruvate + L-glutamate | intracellular | 2.6.1.1, 2.6.1.5, 2.6.1.57, 2.6.1.9 | lmo4a_1954 or lmo4a_1982 | -